Cardiolipin Biosynthesis CL(8:0/13:0/a-17:0/23:0) (SMP0671087)

Organism: Rattus norvegicus
Category: Metabolite Pathway / Metabolic
Propagated by homology from SMP0228711

Summary:
Cardiolipin (CL) is an important component of the inner mitochondrial membrane where it constitutes about 20% of the total lipid composition. It is essential for the optimal function of numerous enzymes that are involved in mitochondrial energy metabolism (Wikipedia). Cardiolipin biosynthesis occurs mainly in the mitochondria, but there also exists an alternative synthesis route for CDP-diacylglycerol that takes place in the endoplasmic reticulum. This second route may supplement this pathway. All membrane-localized enzymes are coloured dark green in the image. First, dihydroxyacetone phosphate (or glycerone phosphate) from glycolysis is used by the cytosolic enzyme glycerol-3-phosphate dehydrogenase [NAD(+)] to synthesize sn-glycerol 3-phosphate. Second, the mitochondrial outer membrane enzyme glycerol-3-phosphate acyltransferase esterifies an acyl-group to the sn-1 position of sn-glycerol 3-phosphate to form 1-acyl-sn-glycerol 3-phosphate (lysophosphatidic acid or LPA). Third, the enzyme 1-acyl-sn-glycerol-3-phosphate acyltransferase converts LPA into phosphatidic acid (PA or 1,2-diacyl-sn-glycerol 3-phosphate) by esterifying an acyl-group to the sn-2 position of the glycerol backbone. PA is then transferred to the inner mitochondrial membrane to continue cardiolipin synthesis. Fourth, magnesium-dependent phosphatidate cytidylyltransferase catalyzes the conversion of PA into CDP-diacylglycerol. Fifth, CDP-diacylglycerol--glycerol-3-phosphate 3-phosphatidyltransferase synthesizes phosphatidylglycerophosphate (PGP). Sixth, phosphatidylglycerophosphatase and protein-tyrosine phosphatase dephosphorylates PGP to form phosphatidylglycerol (PG). Last, cardiolipin synthase catalyzes the synthesis of cardiolipin by transferring a phosphatidyl group from a second CDP-diacylglycerol to PG. It requires a divalent metal cation cofactor.

References:
PMID 15057822, PMID 22673903, PMID 15489334, PMID 15632090